One subsystem of AGORA2 Enterococcus faecalis Merz192, a genome-scale metabolic model of Enterococcus faecalis Merz192, version 2.01: 6 reactions and 7 genes.

1. L-arabinitol:NADP oxidoreductase, EC 1.1.1.21
   L-arabinitol + NADP+ <-> L-arabinose + H+ + NADPH  (cytosol)
   Genes: WU5_RS08900 or WU5_RS11725

2. D-mannonate hydrolyase, EC 4.2.1.8
   D-Mannonate -> 2-Dehydro-3-deoxy-D-gluconate + H2O  (cytosol)
   Genes: WU5_RS06530

3. 2-dehydro-3-deoxygluconokinase, EC 2.7.1.178, 2.7.1.45
   2-Dehydro-3-deoxy-D-gluconate + ATP -> 2-Dehydro-3-deoxy-D-gluconate 6-phosphate + ADP + H+  (cytosol)
   Genes: WU5_RS07985

4. L-ribulose-5-phosphate 3-epimerase, EC 5.1.3.22, 5.-.-.-
   L-Ribulose 5-phosphate <-> L-Xylulose 5-phosphate  (cytosol)
   Genes: 1169248.3.2756_38.peg

5. L-ribulose-phosphate 4-epimerase, EC 5.1.3.4
   L-Ribulose 5-phosphate <-> D-xylulose 5-phosphate(2-)  (cytosol)
   Genes: WU5_RS11695

6. Rhamnulokinase, EC 2.7.1.5
   ATP + L-xylulose <-> ADP + H+ + L-Xylulose 1-phosphate  (cytosol)
   Genes: WU5_RS08025

Subsystem: Pentose and glucuronate interconversions